Histidine metabolism in Bacteroides sp 3 1 40A
Subsystem of AGORA2 Bacteroides sp 3 1 40A, a genome-scale metabolic model of Bacteroides sp 3 1 40A, version 2.01. It holds 14 reactions and 13 genes.

reaction | equation | compartment | EC | gene rule | PMID
ATPPRT: ATP phosphoribosyltransferase | ATP + 5-Phospho-alpha-D-ribose 1-diphosphate -> Diphosphate + 1-(5-Phosphoribosyl)-ATP | cytosol | 2.4.2.17 | 469593.3.2440_1.peg | -
PRATPP: phosphoribosyl-ATP pyrophosphatase | H2O + 1-(5-Phosphoribosyl)-ATP -> H+ + Diphosphate + 1-(5-Phosphoribosyl)-AMP | cytosol | 3.6.1.31 | 469593.3.4303_5_4.peg | -
PRAMPC: phosphoribosyl-AMP cyclohydrolase | H2O + 1-(5-Phosphoribosyl)-AMP -> 1-(5-Phosphoribosyl)-5-[(5-phosphoribosylamino)methylideneamino]imidazole-4-carboxamide | cytosol | 3.5.4.19 | 469593.3.4303_5_4.peg | -
PRMICI: 1-(5-phosphoribosyl)-5-[(5-phosphoribosylamino)methylideneamino)imidazole-4-carboxamide isomerase | 1-(5-Phosphoribosyl)-5-[(5-phosphoribosylamino)methylideneamino]imidazole-4-carboxamide <-> 5-[(5-phospho-1-deoxyribulos-1-ylamino)methylideneamino]-1-(5-phosphoribosyl)imidazole-4-carboxamide | cytosol | 5.3.1.16 | 469593.3.4305_6.peg | -
IG3PS: Imidazole-glycerol-3-phosphate synthase | L-glutamine + 5-[(5-phospho-1-deoxyribulos-1-ylamino)methylideneamino]-1-(5-phosphoribosyl)imidazole-4-carboxamide -> 5-Amino-1-(5-Phospho-D-ribosyl)imidazole-4-carboxamide + D-erythro-1-(Imidazol-4-yl)glycerol 3-phosphate + L-glutamate + H+ | cytosol | 2.4.2.- | 469593.3.4306_7.peg | -
IGPDH: imidazoleglycerol-phosphate dehydratase | D-erythro-1-(Imidazol-4-yl)glycerol 3-phosphate -> H2O + 3-(Imidazol-4-yl)-2-oxopropyl phosphate | cytosol | 4.2.1.19 | 469593.3.2443_11_8.peg | -
HSTPTr: Histidinol-phosphate aminotransferase (EC 2.6.1.9) | 2-Oxoglutarate + L-Histidinol phosphate <-> L-glutamate + 3-(Imidazol-4-yl)-2-oxopropyl phosphate | cytosol | 2.6.1.9 | 469593.3.2442_9.peg or 469593.3.93_9.peg | -
HISTP: histidinol-phosphatase | H2O + L-Histidinol phosphate -> L-Histidinol + phosphate | cytosol | 3.1.3.15 | 469593.3.2443_11_8.peg | -
HISTD: histidinol dehydrogenase | H2O + L-Histidinol + 2 NAD+ -> 3 H+ + L-histidine + 2 NADH | cytosol | 1.1.1.23 | 469593.3.2441_15.peg | -
HISD: Histidase | L-histidine -> Ammonium + Urocanate | cytosol | 4.3.1.3 | 469593.3.peg.2907 or 469593.3.peg.48 | -
URCN: Urocanase | H2O + Urocanate -> 4-Imidazolone-5-propanoate | cytosol | 4.2.1.49 | 469593.3.peg.2912 | -
IZPN: Imidazolonepropionase | 4-Imidazolone-5-propanoate + H2O -> N-Formimidoyl-L-glutamate + H+ | cytosol | 3.5.2.7 | 469593.3.peg.2909 | -
HISTDOX: L-histidinol:NAD+ oxidoreductase | L-Histidinol + NAD+ <-> H+ + L-Histidinal + NADH | cytosol | - | 469593.3.peg.2441 | -
HISTLOX: L-histidinal:NAD+ oxidoreductase | H2O + L-Histidinal + NAD+ -> 2 H+ + L-histidine + NADH | cytosol | - | 469593.3.peg.2441 | -